One subsystem of azospira_genomic (mishakula-group/community_sampling), a genome-scale metabolic model of an organism or community that the file does not name: 6 reactions and 1 gene.
The model file names no subsystems; reactions are grouped by the subsystem or pathway that their identifiers have in BiGG, VMH, KEGG or MetaCyc, so a group may be only a fragment of its pathway.

1. S-adenosyl-L-methionine:3-(all-trans-octaprenyl)benzene-1,2-diol 2-O-methyltransferase, EC 2.1.1.222
   S-Adenosyl-L-methionine0 [oryzae_c] + 2-Octaprenyl-6-hydroxyphenol0 [oryzae_c] + 0.01 oryzae_OHPHM_oryzae_c upper bound [fraction_reaction] <-> H+0 [oryzae_c] + S-Adenosyl-homocysteine0 [oryzae_c] + 2-Octaprenyl-6-methoxyphenol0 [oryzae_c] + 0.01 oryzae_OHPHM_oryzae_c lower bound [fraction_reaction]
   Genes: oryzae_NC_016616_1_2044329_2043634
   KEGG R04988; MetaNetX MNXR102170

2. S-adenosyl-L-methionine:2-nonaprenyl-3-methyl-5-hydroxy-6-methoxy-1,4-benzoquinone 3-O-methyltransferase, EC 2.1.1.64
   S-Adenosyl-L-methionine0 [oryzae_c] + 3-Demethylubiquinone-90 [oryzae_c] + 0.01 oryzae_rxn05003_oryzae_c0_oryzae_c upper bound [fraction_reaction] <-> S-Adenosyl-homocysteine0 [oryzae_c] + Ubiquinone-90 [oryzae_c] + 0.01 oryzae_rxn05003_oryzae_c0_oryzae_c lower bound [fraction_reaction]
   Genes: oryzae_NC_016616_1_2044329_2043634
   KEGG R07235; MetaNetX MNXR110921

3. 5-demethylubiquinone-8 methyltransferase, EC 2.1.1.64
   S-Adenosyl-L-methionine0 [oryzae_c] + 2-Octaprenyl-3-methyl-5-hydroxy-6-methoxy-1,4-benzoquinol0 [oryzae_c] + 0.01 oryzae_DMQMT_oryzae_c upper bound [fraction_reaction] <-> H+0 [oryzae_c] + S-Adenosyl-homocysteine0 [oryzae_c] + Ubiquinol-80 [oryzae_c] + 0.01 oryzae_DMQMT_oryzae_c lower bound [fraction_reaction]
   Genes: oryzae_NC_016616_1_2044329_2043634
   MetaNetX MNXR97527

4. R05614, EC 2.1.1.64
   S-Adenosyl-L-methionine0 [oryzae_c] + 2-Octaprenyl-3-methyl-5-hydroxy-6-methoxy-1,4-benzoquinone0 [oryzae_c] + 0.01 oryzae_rxn11946_oryzae_c0_oryzae_c upper bound [fraction_reaction] <-> H+0 [oryzae_c] + S-Adenosyl-homocysteine0 [oryzae_c] + Ubiquinone-80 [oryzae_c] + 0.01 oryzae_rxn11946_oryzae_c0_oryzae_c lower bound [fraction_reaction]
   Genes: oryzae_NC_016616_1_2044329_2043634
   KEGG R05614; MetaNetX MNXR109714

5. S-adenosyl-L-methionine:3-polyprenylcatechol 1-O-methyltransferase, EC 2.1.1.222
   S-Adenosyl-L-methionine0 [oryzae_c] + 3-Polyprenylcatechol0 [oryzae_c] + 0.01 oryzae_rxn14029_oryzae_c0_oryzae_c upper bound [fraction_reaction] <-> H+0 [oryzae_c] + S-Adenosyl-homocysteine0 [oryzae_c] + 2-Polyprenyl-6-methoxyphenol0 [oryzae_c] + 0.01 oryzae_rxn14029_oryzae_c0_oryzae_c lower bound [fraction_reaction]
   Genes: oryzae_NC_016616_1_2044329_2043634

6. R08781, EC 2.1.1.64
   S-Adenosyl-L-methionine0 [oryzae_c] + 2-Polyprenyl-3-methyl-5-hydroxy-6-methoxy-1,4-benzoquinone0 [oryzae_c] + 0.01 oryzae_rxn15785_oryzae_c0_oryzae_c upper bound [fraction_reaction] <-> H+0 [oryzae_c] + S-Adenosyl-homocysteine0 [oryzae_c] + Q0 [oryzae_c] + 0.01 oryzae_rxn15785_oryzae_c0_oryzae_c lower bound [fraction_reaction]
   Genes: oryzae_NC_016616_1_2044329_2043634

Subsystem: ubiquinol-7 biosynthesis (prokaryotic)